One subsystem of AGORA2 Escherichia coli TA007, a genome-scale metabolic model of Escherichia coli TA007, version 2.01: 8 reactions and 6 genes.

1. Cytosine Deaminase, EC 3.5.4.1
   cytosine + Water + proton => Ammonium + uracil  (cytosol)
   Genes: ERHG_RS16010

2. Pyrimidine-Nucleoside Phosphorylase (Uracil), EC 2.4.2.2, 2.4.2.3
   hydrogenphosphate + Uridine <=> alpha-D-Ribose 1-phosphate + uracil  (cytosol)
   Genes: ERHG_RS02455

3. Cytidine Deaminase, EC 3.5.4.5
   Cytidine + Water + proton => Ammonium + Uridine  (cytosol)
   Genes: ERHG_RS18475

4. Deoxycytidine Deaminase, EC 3.5.4.5
   Deoxycytidine + Water + proton => Deoxyuridine + Ammonium  (cytosol)
   Genes: ERHG_RS18475

5. DUTP Diphosphatase, EC 3.6.1.-, 3.6.1.23, 3.6.1.9
   dUTP + Water => dUMP + proton + Diphosphate  (cytosol)
   Genes: ERHG_RS10965

6. 5-Nucleotidase (dUMP), EC 3.1.3.5, 3.1.3.89
   dUMP + Water => Deoxyuridine + hydrogenphosphate  (cytosol)
   Genes: ERHG_RS12275

7. 5-Methylcytosine aminohydrolase, EC 3.5.4.1
   5-Methylcytosine + Water + proton => Ammonium + Thymine  (cytosol)
   Genes: ERHG_RS16010

8. Thymidine Phosphorylase, EC 2.4.2.2, 2.4.2.4
   hydrogenphosphate + Thymidine <=> 2-Deoxy-D-ribose 1-phosphate + Thymine  (cytosol)
   Genes: ERHG_RS09145

Genes: ERHG_RS16010, ERHG_RS18475, ERHG_RS10965, ERHG_RS12275, ERHG_RS02455, ERHG_RS09145

Subsystem: Pyrimidine catabolism